One subsystem of output_orthofinder_from_HS (PaulineGHG/aucomana), a genome-scale metabolic model of an organism or community that the file does not name: 3 reactions and 3 genes.

1. TDP-4-keto-6-deoxy-D-glucose transaminase
   2-oxoglutarate + dTDP-viosamine <-> L-glutamate + dTDP-4-dehydro-6-deoxy-α-D-glucopyranose  (cytosol)
   Genes: EC042_4168

2. glucose-1-phosphate thymidylyltransferase
   dTTP + H+ + α-D-glucopyranose 1-phosphate -> dTDP-α-D-glucose + diphosphate  (cytosol)
   Genes: (EC042_4166) or (EC042_4166)

3. dTDP-glucose 4,6-dehydratase
   dTDP-α-D-glucose -> H2O + dTDP-4-dehydro-6-deoxy-α-D-glucopyranose  (cytosol)
   Genes: EC042_4165

Subsystem: dTDP-N-acetylviosamine biosynthesis